A KEGG organism pathway
Organism: Brucella suis ZW046 (Prokaryotes > Bacteria > Alphaproteobacteria > Brucella)
Genes are placed on KEGG's reference pathway by orthology. The organism may not use every step.

Reaction sequence 1 (genes listed for only part of it)
1. Tetrahydrofolate <=> 5,10-Methylenetetrahydrofolate. 5,10-Methylenetetrahydrofolate + Glycine + H2O <=> Tetrahydrofolate + L-Serine (R00945, EC 2.1.2.1). Catalysed by glycine hydroxymethyltransferase: glyA (IY72_03560).
2. 5,10-Methylenetetrahydrofolate <=> 5,10-Methenyltetrahydrofolate. 5,10-Methylenetetrahydrofolate + NADP+ <=> 5,10-Methenyltetrahydrofolate + NADPH (R01220, EC 1.5.1.5). Catalysed by methylenetetrahydrofolate dehydrogenase (NADP+) / methenyltetrahydrofolate cyclohydrolase: IY72_14865.
3. 5,10-Methenyltetrahydrofolate <=> 10-Formyltetrahydrofolate. 5,10-Methenyltetrahydrofolate + H2O <=> 10-Formyltetrahydrofolate + H+ (R01655, EC 3.5.4.9). Catalysed by methylenetetrahydrofolate dehydrogenase (NADP+) / methenyltetrahydrofolate cyclohydrolase: IY72_14865.
4. 10-Formyltetrahydrofolate <=> Tetrahydrofolate. Reaction R00943. No gene is listed for this step.

Further reactions
5-Methyltetrahydrofolate <=> Tetrahydrofolate. 5-Methyltetrahydrofolate + L-Homocysteine <=> Tetrahydrofolate + L-Methionine (R00946, EC 2.1.1.13). Catalysed by 5-methyltetrahydrofolate--homocysteine methyltransferase: IY72_00785.
Tetrahydrofolate <=> 5,10-Methylenetetrahydrofolate. [Protein]-S8-aminomethyldihydrolipoyllysine + Tetrahydrofolate <=> Dihydrolipoylprotein + 5,10-Methylenetetrahydrofolate + Ammonia (R04125, EC 2.1.2.10). Catalysed by glycine cleavage system T protein (aminomethyltransferase): IY72_14610.
5,10-Methylenetetrahydrofolate <=> Dihydrofolate. dUMP + 5,10-Methylenetetrahydrofolate <=> Dihydrofolate + dTMP (R02101, EC 2.1.1.45). Catalysed by thymidylate synthase: IY72_06645.
Dihydrofolate <=> Tetrahydrofolate. Tetrahydrofolate + NAD+ <=> Dihydrofolate + NADH + H+ (R00936, EC 1.5.1.3). Catalysed by dihydrofolate reductase: IY72_06640.
Dihydrofolate <=> Tetrahydrofolate. Tetrahydrofolate + NADP+ <=> Dihydrofolate + NADPH + H+ (R00939, EC 1.5.1.3). Catalysed by dihydrofolate reductase: IY72_06640.
5,10-Methylenetetrahydrofolate => 5-Methyltetrahydrofolate. 5-Methyltetrahydrofolate + NAD+ <=> 5,10-Methylenetetrahydrofolate + NADH + H+ (R07168, EC 1.5.1.54). Catalysed by methylenetetrahydrofolate reductase (NADH): IY72_06880.
5,10-Methenyltetrahydrofolate => Folinic acid. Folinic acid <=> 5,10-Methenyltetrahydrofolate + H2O (R02300, EC 2.1.2.10). Catalysed by glycine cleavage system T protein (aminomethyltransferase): IY72_14610.
Folinic acid => 5,10-Methenyltetrahydrofolate. ATP + Folinic acid + H+ <=> ADP + Orthophosphate + 5,10-Methenyltetrahydrofolate (R02301, EC 6.3.3.2). Catalysed by 5-formyltetrahydrofolate cyclo-ligase: IY72_08260.
5,10-Methenyltetrahydrofolate => Tetrahydrofolate. 5'-Phosphoribosylglycinamide + 5,10-Methenyltetrahydrofolate + H2O <=> 5'-Phosphoribosyl-N-formylglycinamide + Tetrahydrofolate (R04326, EC 2.1.2.2). Catalysed by phosphoribosylglycinamide formyltransferase 1: IY72_03305.
10-Formyltetrahydrofolate => Tetrahydrofolate. 10-Formyltetrahydrofolate + H2O <=> Formate + Tetrahydrofolate (R00944, EC 3.5.1.10). Catalysed by formyltetrahydrofolate deformylase: purU (IY72_15480).
10-Formyltetrahydrofolate => Tetrahydrofolate. L-Methionyl-tRNA + 10-Formyltetrahydrofolate <=> Tetrahydrofolate + N-Formylmethionyl-tRNA (R03940, EC 2.1.2.9). Catalysed by methionyl-tRNA formyltransferase: IY72_16110.
10-Formyltetrahydrofolate <=> Tetrahydrofolate. 10-Formyltetrahydrofolate + 5'-Phosphoribosylglycinamide <=> Tetrahydrofolate + 5'-Phosphoribosyl-N-formylglycinamide (R04325, EC 2.1.2.2). Catalysed by phosphoribosylglycinamide formyltransferase 1: IY72_03305.
10-Formyltetrahydrofolate <=> Tetrahydrofolate. 10-Formyltetrahydrofolate + 1-(5'-Phosphoribosyl)-5-amino-4-imidazolecarboxamide <=> Tetrahydrofolate + 1-(5'-Phosphoribosyl)-5-formamido-4-imidazolecarboxamide (R04560, EC 2.1.2.3). Catalysed by phosphoribosylaminoimidazolecarboxamide formyltransferase / IMP cyclohydrolase: purH (IY72_08670), purH (IY72_14315).
Folate => Tetrahydrofolate. Tetrahydrofolate + 2 NAD+ <=> Folate + 2 NADH + 2 H+ (R00937, EC 1.5.1.3). Catalysed by dihydrofolate reductase: IY72_06640.
Folate => Tetrahydrofolate. Tetrahydrofolate + 2 NADP+ <=> Folate + 2 NADPH + 2 H+ (R00940, EC 1.5.1.3). Catalysed by dihydrofolate reductase: IY72_06640.
Folate <=> Dihydrofolate. Dihydrofolate + NAD+ <=> Folate + NADH + H+ (R02235, EC 1.5.1.3). Catalysed by dihydrofolate reductase: IY72_06640.
Folate <=> Dihydrofolate. Dihydrofolate + NADP+ <=> Folate + NADPH + H+ (R02236, EC 1.5.1.3). Catalysed by dihydrofolate reductase: IY72_06640.

The pathway described above: One carbon pool by folate - Brucella suis ZW046
KEGG pathway bsg00670
Class: Metabolism > Metabolism of cofactors and vitamins

Modules complete in this genome
Tetrahydrofolate biosynthesis, GTP => THF (M00126)
Betaine biosynthesis, choline => betaine (M00555)
Glycine cleavage system (M00621)
